Benzoate degradation in Escherichia coli 4 0967
Subsystem of AGORA2 Escherichia coli 4 0967, a genome-scale metabolic model of Escherichia coli 4 0967, version 2.01. It holds 3 reactions and 2 genes.

1. 3-oxoadipyl-CoA thiolase (3OXCOAT), EC 2.3.1.174
   Coenzyme A + 3-Oxoadipyl-CoA => Acetyl-CoA + Succinyl-CoA  (cytosol)

2. 1,2-dihydrodihydroxybenzoate dehydrogenase (BZDIOLDH), EC 1.3.1.25
   cis-1,2-dihydroxycyclohexa-3,5-diene-1-carboxylate + Nicotinamide adenine dinucleotide => Catechol + Carbon dioxide + proton + Nicotinamide adenine dinucleotide - reduced  (cytosol)
   Genes: WP_000347633.1

3. benzoylformate carboxy-lyase (BZLFCL)
   Benzoylformate + proton <=> Benzaldehyde + Carbon dioxide  (cytosol)
   Genes: EC40967_RS17470

Genes: WP_000347633.1, EC40967_RS17470